D-Amino acid metabolism in an organism or community that the file does not name
Subsystem of model_acidophilus_test (BioSystemsUM/biomeneco), a genome-scale metabolic model of an organism or community that the file does not name. It holds 61 reactions.

1. L-Ornithine <=> D-Ornithine (R00672_in), EC 5.1.1.10, 5.1.1.12, 5.1.1.9
   L-Ornithine <-> D-Ornithine  (inside)

2. D-Ornithine + H2O + Oxygen <=> 5-Amino-2-oxopentanoic acid + Ammonia + Hydrogen peroxide (R02457_in), EC 1.4.3.3
   H2O + Oxygen + D-Ornithine <-> 5-Amino-2-oxopentanoic acid + Ammonia + Hydrogen peroxide  (inside)

3. 5-Amino-2-oxopentanoic acid + Urea <=> 5-Guanidino-2-oxopentanoate + H2O (R03250_in)
   5-Amino-2-oxopentanoic acid + Urea <-> H2O + 5-Guanidino-2-oxopentanoate  (inside)

4. D-Arginine + H2O + Oxygen <=> 5-Guanidino-2-oxopentanoate + Ammonia + Hydrogen peroxide (R02923_in), EC 1.4.3.3
   H2O + Oxygen + D-Arginine <-> Ammonia + 5-Guanidino-2-oxopentanoate + Hydrogen peroxide  (inside)

5. 5-Guanidino-2-oxopentanoate + NADPH + H+ + Ammonia <=> L-Arginine + NADP+ + H2O (R11032_in), EC 1.4.1.25
   H+ + Ammonia + 5-Guanidino-2-oxopentanoate + NADPH <-> L-Arginine + H2O + NADP+  (inside)

6. L-Arginine <=> D-Arginine (R00567_in), EC 5.1.1.10, 5.1.1.9
   L-Arginine <-> D-Arginine  (inside)

7. D-Arginine + H2O <=> D-Ornithine + Urea (R02458_in), EC 3.5.3.10
   H2O + D-Arginine <-> Urea + D-Ornithine  (inside)

8. D-Ornithine <=> Bacitracin (R02460_in)
   D-Ornithine <-> Bacitracin  (inside)

9. D-Ornithine <=> (2R,4S)-2,4-Diaminopentanoate (R02461_in), EC 5.4.3.5
   D-Ornithine <-> (2R,4S)-2,4-Diaminopentanoate  (inside)

10. (2R,4S)-2,4-Diaminopentanoate + NADP+ + H2O <=> 2-Amino-4-oxopentanoic acid + NADPH + Ammonia + H+ (R04201_in), EC 1.4.1.12
   H2O + NADP+ + (2R,4S)-2,4-Diaminopentanoate <-> H+ + Ammonia + NADPH + 2-Amino-4-oxopentanoic acid  (inside)

11. (2R,4S)-2,4-Diaminopentanoate + H2O + NAD+ <=> 2-Amino-4-oxopentanoic acid + Ammonia + NADH + H+ (R04200_in), EC 1.4.1.12, 1.4.1.26
   H2O + NAD+ + (2R,4S)-2,4-Diaminopentanoate <-> H+ + Ammonia + NADH + 2-Amino-4-oxopentanoic acid  (inside)

12. D-Ornithine <=> Putrescine + CO2 (R12304_in), EC 4.1.1.116
   D-Ornithine <-> Putrescine + CO2  (inside)

13. 5-Guanidino-2-oxopentanoate + NADH + H+ + Ammonia <=> L-Arginine + NAD+ + H2O (R11031_in), EC 1.4.1.25
   H+ + Ammonia + 5-Guanidino-2-oxopentanoate + NADH <-> L-Arginine + H2O + NAD+  (inside)

14. 5-Amino-2-oxopentanoic acid <=> 1-Pyrroline-2-carboxylate + H2O (R03249_in)
   5-Amino-2-oxopentanoic acid <-> H2O + 1-Pyrroline-2-carboxylate  (inside)

15. D-Proline + Oxygen <=> 1-Pyrroline-2-carboxylate + Hydrogen peroxide (R02894_in), EC 1.4.3.3
   Oxygen + D-Proline <-> 1-Pyrroline-2-carboxylate + Hydrogen peroxide  (inside)

16. Hydroxyproline <=> cis-4-Hydroxy-D-proline (R03296_in), EC 5.1.1.8
   Hydroxyproline <-> cis-4-Hydroxy-D-proline  (inside)

17. cis-4-Hydroxy-D-proline + Oxygen <=> 1-Pyrroline-4-hydroxy-2-carboxylate + Hydrogen peroxide (R04221_in), EC 1.4.3.3
   Oxygen + cis-4-Hydroxy-D-proline <-> 1-Pyrroline-4-hydroxy-2-carboxylate + Hydrogen peroxide  (inside)

18. 1-Pyrroline-4-hydroxy-2-carboxylate <=> Pyrrole-2-carboxylate + H2O (R04447_in)
   1-Pyrroline-4-hydroxy-2-carboxylate <-> H2O + Pyrrole-2-carboxylate  (inside)

19. 1-Pyrroline-4-hydroxy-2-carboxylate + H2O <=> 2,5-Dioxopentanoate + Ammonia (R02280_in), EC 3.5.4.22
   H2O + 1-Pyrroline-4-hydroxy-2-carboxylate <-> 2,5-Dioxopentanoate + Ammonia  (inside)

20. 2,5-Dioxopentanoate + NADP+ + H2O <=> 2-Oxoglutarate + NADPH + H+ (R00264_in), EC 1.2.1.26, 1.2.1.3
   H2O + 2,5-Dioxopentanoate + NADP+ <-> H+ + NADPH + 2-Oxoglutarate  (inside)

21. D-Glutamate + H2O + Oxygen <=> 2-Oxoglutarate + Ammonia + Hydrogen peroxide (R00279_in), EC 1.4.3.15, 1.4.3.7
   H2O + Oxygen + D-Glutamate <-> Ammonia + 2-Oxoglutarate + Hydrogen peroxide  (inside)

22. D-Phenylalanine + 2-Oxoglutarate <=> Phenylpyruvate + D-Glutamate (R01582_in), EC 2.6.1.21
   D-Phenylalanine + 2-Oxoglutarate <-> D-Glutamate + Phenylpyruvate  (inside)

23. ATP + UDP-N-acetylmuramoyl-L-alanine + D-Glutamate <=> ADP + Orthophosphate + UDP-N-acetylmuramoyl-L-alanyl-D-glutamate (R02783_in), EC 6.3.2.9
   UDP-N-acetylmuramoyl-L-alanine + ATP + D-Glutamate <-> ADP + UDP-N-acetylmuramoyl-L-alanyl-D-glutamate + Orthophosphate  (inside)

24. D-Glutamate <=> 5-Oxo-D-proline + H2O (R01583_in), EC 4.2.1.48
   D-Glutamate <-> H2O + 5-Oxo-D-proline  (inside)

25. L-Glutamate <=> D-Glutamate (R00260_in), EC 5.1.1.3
   L-Glutamate <-> D-Glutamate  (inside)

26. D-Glutamine + H2O <=> D-Glutamate + Ammonia (R01579_in), EC 3.5.1.35, 3.5.1.38, 3.5.1.2
   H2O + D-Glutamine <-> Ammonia + D-Glutamate  (inside)

27. D-Alanine + 2-Oxoglutarate <=> Pyruvate + D-Glutamate (R01148_in), EC 2.6.1.21
   D-Alanine + 2-Oxoglutarate <-> D-Glutamate + Pyruvate  (inside)

28. D-Cysteine + H2O <=> Hydrogen sulfide + Ammonia + Pyruvate (R01874_in), EC 4.4.1.15
   H2O + D-Cysteine <-> Ammonia + Hydrogen sulfide + Pyruvate  (inside)

29. D-Methionine + Pyruvate <=> 4-Methylthio-2-oxobutanoic acid + L-Alanine (R03001_in), EC 2.6.1.41
   D-Methionine + Pyruvate <-> L-Alanine + 4-Methylthio-2-oxobutanoic acid  (inside)

30. L-Alanine <=> D-Alanine (R00401_in), EC 5.1.1.1
   L-Alanine <-> D-Alanine  (inside)

31. ATP + 2 D-Alanine <=> ADP + Orthophosphate + D-Alanyl-D-alanine (R01150_in), EC 6.3.2.4
   2 D-Alanine + ATP <-> D-Alanyl-D-alanine + ADP + Orthophosphate  (inside)

32. ATP + D-Alanine + Alanyl-poly(glycerolphosphate) <=> ADP + Orthophosphate + D-Alanyl-alanyl-poly(glycerolphosphate) (R04369_in), EC 6.3.2.16
   D-Alanine + ATP + Alanyl-poly(glycerolphosphate) <-> ADP + D-Alanyl-alanyl-poly(glycerolphosphate) + Orthophosphate  (inside)

33. ATP + D-Alanine + Poly(ribitol phosphate) <=> AMP + Diphosphate + O-D-Alanyl-poly(ribitol phosphate) (R02718_in), EC 6.1.1.13
   D-Alanine + ATP + Poly(ribitol phosphate) <-> Diphosphate + AMP + O-D-Alanyl-poly(ribitol phosphate)  (inside)

34. Staphylopine + NADP+ + H2O <=> (2S)-2-Amino-4-{[(1R)-1-carboxy-2-(1H-imidazol-4-yl)ethyl]amino}butanoate + Pyruvate + NADPH + H+ (R12237_in), EC 1.5.1.52
   H2O + Staphylopine + NADP+ <-> H+ + (2S)-2-Amino-4-{[(1R)-1-carboxy-2-(1H-imidazol-4-yl)ethyl]amino}butanoate + NADPH + Pyruvate  (inside)

35. D-Serine <=> Pyruvate + Ammonia (R00221_in), EC 4.3.1.18
   D-Serine <-> Ammonia + Pyruvate  (inside)

36. S-Adenosyl-L-methionine + D-Histidine <=> (2S)-2-Amino-4-{[(1R)-1-carboxy-2-(1H-imidazol-4-yl)ethyl]amino}butanoate + 5'-Methylthioadenosine (R12341_in), EC 2.5.1.152
   D-Histidine + S-Adenosyl-L-methionine <-> 5'-Methylthioadenosine + (2S)-2-Amino-4-{[(1R)-1-carboxy-2-(1H-imidazol-4-yl)ethyl]amino}butanoate  (inside)

37. 1-Pyrroline-4-hydroxy-2-carboxylate + H2O <=> 2-Oxo-4-hydroxy-5-aminovalerate (R04446_in)
   H2O + 1-Pyrroline-4-hydroxy-2-carboxylate <-> 2-Oxo-4-hydroxy-5-aminovalerate  (inside)

38. L-Proline <=> D-Proline (R01255_in), EC 5.1.1.4
   L-Proline <-> D-Proline  (inside)

39. D-Proline + L-Glutamine <=> Linatine (R02895_in)
   D-Proline + L-Glutamine <-> Linatine  (inside)

40. 5-Aminopentanoate <=> D-Proline (R02825_in), EC 1.21.4.1, 1.4.1.12
   5-Aminopentanoate <-> D-Proline  (inside)

41. L-Aspartate <=> D-Aspartate (R00491_in), EC 5.1.1.13
   L-Aspartate <-> D-Aspartate  (inside)

42. D-Aspartate + H2O + Oxygen <=> Oxaloacetate + Ammonia + Hydrogen peroxide (R00359_in), EC 1.4.3.15, 1.4.3.1
   H2O + Oxygen + D-Aspartate <-> Ammonia + Oxaloacetate + Hydrogen peroxide  (inside)

43. L-Serine <=> D-Serine (R00589_in), EC 5.1.1.18, 5.1.1.10
   L-Serine <-> D-Serine  (inside)

44. D-Serine + Amino acid(Arg-) <=> D-Lombricine + Ornithine (R02854_in)
   D-Serine + Amino acid(Arg-) <-> Ornithine + D-Lombricine  (inside)

45. ATP + D-Lombricine <=> ADP + N-Phospho-D-lombricine (R03691_in), EC 2.7.3.5
   ATP + D-Lombricine <-> N-Phospho-D-lombricine + ADP  (inside)

46. L-Threonine <=> D-Threonine (R01467_in), EC 5.1.1.6
   L-Threonine <-> D-Threonine  (inside)

47. D-Threonine <=> Glycine + Acetaldehyde (R08195_in), EC 4.1.2.42
   D-Threonine <-> Glycine + Acetaldehyde  (inside)

48. L-Methionine <=> D-Methionine (R00655_in), EC 5.1.1.2
   L-Methionine <-> D-Methionine  (inside)

49. L-Histidine <=> D-Histidine (R12313_in), EC 5.1.1.24
   L-Histidine <-> D-Histidine  (inside)

50. ATP + L-Phenylalanine + H2O <=> AMP + Diphosphate + D-Phenylalanine (R00686_in), EC 5.1.1.11
   H2O + ATP + L-Phenylalanine <-> Diphosphate + AMP + D-Phenylalanine  (inside)

51. Acetyl-CoA + D-Phenylalanine <=> CoA + N-Acetyl-D-phenylalanine (R03903_in), EC 2.3.1.36
   D-Phenylalanine + Acetyl-CoA <-> CoA + N-Acetyl-D-phenylalanine  (inside)

52. L-Cysteine <=> D-Cysteine (R00903_in), EC 5.1.1.10
   L-Cysteine <-> D-Cysteine  (inside)

53. LL-2,6-Diaminoheptanedioate <=> meso-2,6-Diaminoheptanedioate (R02735_in), EC 5.1.1.7
   LL-2,6-Diaminoheptanedioate <-> meso-2,6-Diaminoheptanedioate  (inside)

54. meso-2,6-Diaminoheptanedioate <=> L-Lysine + CO2 (R00451_in), EC 4.1.1.20
   meso-2,6-Diaminoheptanedioate <-> L-Lysine + CO2  (inside)

55. L-Lysine <=> D-Lysine (R00460_in), EC 5.1.1.10, 5.1.1.5
   L-Lysine <-> D-Lysine  (inside)

56. D-Lysine <=> (2R,5S)-2,5-Diaminohexanoate (R02852_in), EC 5.4.3.3
   D-Lysine <-> (2R,5S)-2,5-Diaminohexanoate  (inside)

57. (2R,5S)-2,5-Diaminohexanoate + H2O + NAD+ <=> 2-Amino-5-oxohexanoate + Ammonia + NADH + H+ (R04687_in), EC 1.4.1.12
   H2O + (2R,5S)-2,5-Diaminohexanoate + NAD+ <-> H+ + Ammonia + 2-Amino-5-oxohexanoate + NADH  (inside)

58. (2R,5S)-2,5-Diaminohexanoate + H2O + NADP+ <=> 2-Amino-5-oxohexanoate + Ammonia + NADPH + H+ (R04688_in), EC 1.4.1.12
   H2O + (2R,5S)-2,5-Diaminohexanoate + NADP+ <-> H+ + Ammonia + 2-Amino-5-oxohexanoate + NADPH  (inside)

59. D-Lysine <=> Cadaverine + CO2 (R12305_in), EC 4.1.1.116
   D-Lysine <-> Cadaverine + CO2  (inside)

60. L-Glutamine <=> D-Glutamine (R00579_in), EC 5.1.1.10
   L-Glutamine <-> D-Glutamine  (inside)

61. D-Glutamine + D-Glutamyl-peptide <=> Ammonia + 5-D-Glutamyl-D-glutamyl-peptide (R04012_in), EC 2.3.2.1
   D-Glutamine + D-Glutamyl-peptide <-> Ammonia + 5-D-Glutamyl-D-glutamyl-peptide  (inside)